Pathway: Folate biosynthesis - Acetobacter pasteurianus 386B
KEGG pathway apk00790
Organism: Acetobacter pasteurianus 386B (Prokaryotes > Bacteria > Alphaproteobacteria > Acetobacter)
Genes are placed on KEGG's reference pathway by orthology. The organism may not use every step.
Class: Metabolism > Metabolism of cofactors and vitamins

## PreQ1 biosynthesis, GTP => 7-Aminomethyl-7-deazaguanine (module M00988, complete in this genome)
(1) GTP => Formamidopyrimidine nucleoside triphosphate. GTP + H2O <=> Formamidopyrimidine nucleoside triphosphate (R00428, EC 3.5.4.16). Catalysed by GTP cyclohydrolase IA: folE (APA386B_755), folE (APA386B_1P123).
(2) Formamidopyrimidine nucleoside triphosphate => 2,5-Diaminopyrimidine nucleoside triphosphate. Formamidopyrimidine nucleoside triphosphate + H2O <=> 2,5-Diaminopyrimidine nucleoside triphosphate + Formate (R05046, EC 3.5.4.16). Catalysed by GTP cyclohydrolase IA: folE.
(3) 2,5-Diaminopyrimidine nucleoside triphosphate <=> 2,5-Diamino-6-(5'-triphosphoryl-3',4'-trihydroxy-2'-oxopentyl)-amino-4-oxopyrimidine (R05048, EC 3.5.4.16). Catalysed by GTP cyclohydrolase IA: folE.
(4) 2,5-Diamino-6-(5'-triphosphoryl-3',4'-trihydroxy-2'-oxopentyl)-amino-4-oxopyrimidine => 7,8-Dihydroneopterin 3'-triphosphate. 7,8-Dihydroneopterin 3'-triphosphate + H2O <=> 2,5-Diamino-6-(5'-triphosphoryl-3',4'-trihydroxy-2'-oxopentyl)-amino-4-oxopyrimidine (R04639, EC 3.5.4.16). Catalysed by GTP cyclohydrolase IA: folE.
(5) 7,8-Dihydroneopterin 3'-triphosphate => 6-Carboxy-5,6,7,8-tetrahydropterin. 7,8-Dihydroneopterin 3'-triphosphate + H2O <=> 6-Carboxy-5,6,7,8-tetrahydropterin + Acetaldehyde + Triphosphate (R09959, EC 4.1.2.50). Catalysed by 6-pyruvoyltetrahydropterin/6-carboxytetrahydropterin synthase: APA386B_2676.
(6) 6-Carboxy-5,6,7,8-tetrahydropterin => 7-Carboxy-7-carbaguanine. 6-Carboxy-5,6,7,8-tetrahydropterin <=> 7-Carboxy-7-carbaguanine + Ammonia (R10002, EC 4.3.99.3). Catalysed by 7-carboxy-7-deazaguanine synthase: APA386B_2678.
(7) 7-Carboxy-7-carbaguanine => 7-Cyano-7-carbaguanine. 2 ATP + Ammonia + 7-Carboxy-7-carbaguanine <=> 2 AMP + 2 Diphosphate + 7-Cyano-7-carbaguanine (R09978, EC 6.3.4.20). Catalysed by 7-cyano-7-deazaguanine synthase: exsB (APA386B_2677).
(8) 7-Cyano-7-carbaguanine => 7-Aminomethyl-7-carbaguanine. 7-Aminomethyl-7-carbaguanine + 2 NADP+ <=> 7-Cyano-7-carbaguanine + 2 NADPH + 2 H+ (R07605, EC 1.7.1.13). Catalysed by 7-cyano-7-deazaguanine reductase: queF (APA386B_1609).

## Molybdenum cofactor biosynthesis, GTP => molybdenum cofactor (module M00880, complete in this genome)
(1) GTP => (8S)-3',8-Cyclo-7,8-dihydroguanosine 5'-triphosphate. GTP + S-Adenosyl-L-methionine + Reduced acceptor <=> (8S)-3',8-Cyclo-7,8-dihydroguanosine 5'-triphosphate + 5'-Deoxyadenosine + L-Methionine + Acceptor (R09394, EC 4.1.99.22). Catalysed by GTP 3',8-cyclase: moaA (APA386B_2641).
(2) (8S)-3',8-Cyclo-7,8-dihydroguanosine 5'-triphosphate => Precursor Z. (8S)-3',8-Cyclo-7,8-dihydroguanosine 5'-triphosphate + H2O <=> Precursor Z + Diphosphate (R11372, EC 4.6.1.17). Catalysed by cyclic pyranopterin monophosphate synthase: moaC (APA386B_2739).
(3) Precursor Z => Molybdopterin. Precursor Z + 2 Thiocarboxy-[sulfur-carrier protein] <=> Molybdopterin + 2 Sulfur-carrier protein (R09395, EC 2.8.1.12). Catalysed by molybdopterin synthase catalytic subunit: moaE (APA386B_2609).
(4) Molybdopterin => Adenylated molybdopterin. ATP + Molybdopterin <=> Diphosphate + Adenylated molybdopterin (R09726, EC 2.7.7.75). Catalysed by molybdopterin adenylyltransferase: moaB (APA386B_757).
(5) Adenylated molybdopterin => Molybdoenzyme molybdenum cofactor. Adenylated molybdopterin + Molybdate <=> Molybdoenzyme molybdenum cofactor + AMP + H2O (R09735, EC 2.10.1.1). Catalysed by molybdopterin molybdotransferase: moeA (APA386B_348), moeA (APA386B_2615).

## Tetrahydrofolate biosynthesis, GTP => THF (module M00126, partly present)
(1) GTP => Formamidopyrimidine nucleoside triphosphate. Reaction R00428 (folE), as in step 1 of module M00988.
(2) Formamidopyrimidine nucleoside triphosphate => 2,5-Diaminopyrimidine nucleoside triphosphate. Reaction R05046 (folE), as in step 2 of module M00988.
(3) 2,5-Diaminopyrimidine nucleoside triphosphate => 2,5-Diamino-6-(5'-triphosphoryl-3',4'-trihydroxy-2'-oxopentyl)-amino-4-oxopyrimidine. Reaction R05048 (folE), as in step 3 of module M00988.
(4) 2,5-Diamino-6-(5'-triphosphoryl-3',4'-trihydroxy-2'-oxopentyl)-amino-4-oxopyrimidine => 7,8-Dihydroneopterin 3'-triphosphate. Reaction R04639 (folE), as in step 4 of module M00988.
(5) 7,8-Dihydroneopterin 3'-triphosphate => Dihydroneopterin phosphate. Reaction R04638. No gene is listed for this step.
(6) Dihydroneopterin phosphate => 7,8-Dihydroneopterin. Reaction R04621. No gene is listed for this step.
(7) 7,8-Dihydroneopterin => 6-(Hydroxymethyl)-7,8-dihydropterin. 7,8-Dihydroneopterin <=> Glycolaldehyde + 6-(Hydroxymethyl)-7,8-dihydropterin (R03504, EC 4.1.2.25). Catalysed by 7,8-dihydroneopterin aldolase/epimerase/oxygenase: folB (APA386B_1539).
(8) 6-(Hydroxymethyl)-7,8-dihydropterin => 6-Hydroxymethyl-7,8-dihydropterin diphosphate. ATP + 6-(Hydroxymethyl)-7,8-dihydropterin <=> AMP + 6-Hydroxymethyl-7,8-dihydropterin diphosphate (R03503, EC 2.7.6.3). Catalysed by 2-amino-4-hydroxy-6-hydroxymethyldihydropteridine diphosphokinase: hppK (APA386B_2144).
(9) From the product of step 7: 6-(Hydroxymethyl)-7,8-dihydropterin => Dihydropteroate. 6-(Hydroxymethyl)-7,8-dihydropterin + 4-Aminobenzoate <=> Dihydropteroate + H2O (R03066, EC 2.5.1.15). Catalysed by dihydropteroate synthase: folP (APA386B_1421).
(10) From the product of step 8: 6-Hydroxymethyl-7,8-dihydropterin diphosphate => Dihydropteroate. 6-Hydroxymethyl-7,8-dihydropterin diphosphate + 4-Aminobenzoate <=> Diphosphate + Dihydropteroate (R03067, EC 2.5.1.15). Catalysed by dihydropteroate synthase: folP.
(11) Dihydropteroate => Dihydrofolate. ATP + Dihydropteroate + L-Glutamate <=> ADP + Orthophosphate + Dihydrofolate (R02237, EC 6.3.2.12, 6.3.2.17). Catalysed by dihydrofolate synthase / folylpolyglutamate synthase: folC (APA386B_1413).
(12) Dihydrofolate <=> Tetrahydrofolate. Reaction R00936 or R00939. No gene is listed for this step.

## Further reactions
* GTP => 2,5-Diamino-6-(5-phospho-D-ribosylamino)pyrimidin-4(3H)-one. GTP + 4 H2O <=> Formate + 2,5-Diamino-6-(5-phospho-D-ribosylamino)pyrimidin-4(3H)-one + 2 Orthophosphate (R00425, EC 3.5.4.25). Catalysed by 3,4-dihydroxy 2-butanone 4-phosphate synthase / GTP cyclohydrolase II: APA386B_771.
* 7,8-Dihydroneopterin 3'-triphosphate => 6-Pyruvoyltetrahydropterin. 7,8-Dihydroneopterin 3'-triphosphate <=> 6-Pyruvoyltetrahydropterin + Triphosphate (R04286, EC 4.2.3.12). Catalysed by 6-pyruvoyltetrahydropterin/6-carboxytetrahydropterin synthase: APA386B_2676.
* 7,8-Dihydroneopterin => 7,8-Dihydroxanthopterin. 7,8-Dihydroneopterin + Oxygen <=> 7,8-Dihydroxanthopterin + Formate + Glycolaldehyde (R11037, EC 1.13.11.81). Catalysed by 7,8-dihydroneopterin aldolase/epimerase/oxygenase: folB.
* 7,8-Dihydroneopterin <=> 7,8-Dihydromonapterin (R11073, EC 5.1.99.8). Catalysed by 7,8-dihydroneopterin aldolase/epimerase/oxygenase: folB.
* Tetrahydrofolate <=> THF-L-glutamate. ATP + Tetrahydrofolate + L-Glutamate <=> ADP + Orthophosphate + THF-L-glutamate (R00942, EC 6.3.2.17). Catalysed by dihydrofolate synthase / folylpolyglutamate synthase: folC.
* Molybdoenzyme molybdenum cofactor => Guanylyl molybdenum cofactor. Molybdoenzyme molybdenum cofactor + GTP <=> Guanylyl molybdenum cofactor + Diphosphate (R11581, EC 2.7.7.77). Catalysed by molybdenum cofactor guanylyltransferase: mobA (APA386B_346).
* Molybdoenzyme molybdenum cofactor => Cytidylyl molybdenum cofactor. Molybdoenzyme molybdenum cofactor + CTP <=> Cytidylyl molybdenum cofactor + Diphosphate (R11582, EC 2.7.7.76). Catalysed by molybdenum cofactor cytidylyltransferase: APA386B_1221.
* Chorismate => 4-Amino-4-deoxychorismate. Chorismate + L-Glutamine <=> 4-Amino-4-deoxychorismate + L-Glutamate (R01716, EC 2.6.1.85). Catalysed by para-aminobenzoate synthetase component I: pabB (APA386B_856).
* THF-polyglutamate <=> THF-polyglutamate. ATP + THF-polyglutamate(n) + L-Glutamate <=> ADP + Orthophosphate + THF-polyglutamate(n+1) (R04241, EC 6.3.2.17). Catalysed by dihydrofolate synthase / folylpolyglutamate synthase: folC.

## Compounds on the reference map, across all species
GTP; Tetrahydrofolate; 5-Phospho-alpha-D-ribose 1-diphosphate; 4-Hydroxybenzoate; Chorismate; Glycolaldehyde; Dihydrobiopterin; Tetrahydrobiopterin; Dihydrofolate; Folate; 4-Aminobenzoate; Sepiapterin; Dihydropteroate; 5,6,7,8-Tetrahydromethanopterin; 6-(Hydroxymethyl)-7,8-dihydropterin; 2,5-Diamino-6-(5-phospho-D-ribosylamino)pyrimidin-4(3H)-one; Pyrimidodiazepine; 7,8-Dihydrobiopterin; THF-polyglutamate; 6-Pyruvoyltetrahydropterin; 6-Lactoyl-5,6,7,8-tetrahydropterin; 6-Hydroxymethyl-7,8-dihydropterin diphosphate; 7,8-Dihydroneopterin; 7,8-Dihydroneopterin 3'-triphosphate; Formamidopyrimidine nucleoside triphosphate; 2,5-Diaminopyrimidine nucleoside triphosphate; Molybdopterin; Dihydroneopterin phosphate; Neopterin; 7,8-Dihydromethanopterin; 2,5-Diamino-6-(5'-triphosphoryl-3',4'-trihydroxy-2'-oxopentyl)-amino-4-oxopyrimidine; Biopterin; THF-L-glutamate; 4-Amino-4-deoxychorismate; 4a-Hydroxytetrahydrobiopterin; 7-Cyano-7-carbaguanine; 7-Aminomethyl-7-carbaguanine; Molybdoenzyme molybdenum cofactor; Precursor Z; Tetrahydrosarcinapterin; Adenylated molybdopterin; Guanylyl molybdenum cofactor; 6-Carboxy-5,6,7,8-tetrahydropterin; 7-Carboxy-7-carbaguanine; L-threo-Tetrahydrobiopterin; 4-(beta-D-Ribofuranosyl)aniline 5'-phosphate; N-[(7,8-Dihydropterin-6-yl)methyl]-4-(beta-D-ribofuranosyl)aniline 5'-phosphate; 7,8-Dihydroneopterin 2'-phosphate; 7,8-Dihydroneopterin 2',3'-cyclic phosphate; 5,6,7,8-Tetrahydromonapterin; 7,8-Dihydromonapterin; 7,8-Dihydroxanthopterin; 7,8-Dihydromonapterin 3'-triphosphate; 4-(beta-D-Ribofuranosyl)phenol 5'-phosphate; (8S)-3',8-Cyclo-7,8-dihydroguanosine 5'-triphosphate; Cytidylyl molybdenum cofactor; Thio-molybdenum cofactor; 6-(1'-Hydroxy-2'-oxopropyl)-tetrahydropterin

## Modules complete in this genome
* Molybdenum cofactor biosynthesis, GTP => molybdenum cofactor (M00880)
* PreQ1 biosynthesis, GTP => 7-Aminomethyl-7-deazaguanine (M00988)

## Related pathways
* Purine metabolism; Phenylalanine, tyrosine and tryptophan biosynthesis; One carbon pool by folate; Methane metabolism
